N-Glycan biosynthesis in Rhodotorula toruloides NP11
Subsystem of Rhodosporidium toruloides-GEM_v1.3.0 (ranaabarghout/kinGEMs), a genome-scale metabolic model of Rhodotorula toruloides NP11. It holds 12 reactions and 11 genes.
The model file names no subsystems; reactions are grouped by the subsystem or pathway that their identifiers have in BiGG, VMH, KEGG or MetaCyc, so a group may be only a fragment of its pathway.

reaction | equation | compartment | EC | gene rule | PMID
beta-1,4 mannosyltransferase | GDP-alpha-D-mannose + N,N'-diacetylchitobiosyldiphosphodolichol -> beta-D-mannosyldiacetylchitobiosyldiphosphodolichol + GDP | cytoplasm | 2.4.1.142 | RHTO_08101 | -
dolichol kinase | CTP + dolichol -> CDP + dolichyl phosphate + H+ | cytoplasm | 2.7.1.108 | RHTO_00452 | -
dolichyl-phosphate D-mannosyltransferase | dolichyl phosphate [cytoplasm] + GDP-alpha-D-mannose [cytoplasm] -> dolichyl D-mannosyl phosphate [endoplasmic reticulum] + GDP [cytoplasm] | several | 2.4.1.83 | RHTO_06635 | -
Alpha-1,2-mannosyltransferase ALG9 (EC 2.4.1.259) (EC 2.4.1.261) (Asparagine-linked glycosylation protein 9) (Dol-P-Man:Man(6)GlcNAc(2)-PP-Dol alpha-1,2-mannosyltransferase) (Dol-P-Man:Man(8)GlcNAc(2)-PP-Dol alpha-1,2-mannosyltransferase) | dolichyl D-mannosyl phosphate + G10595 -> dolichyl phosphate + H+ + G10596 | endoplasmic reticulum | 2.4.1.259, 2.4.1.261 | RHTO_00321 | -
UDP-N-acetyl-D-glucosamine:dolichyl-phosphate N-acetyl-D-glucosamine phosphotransferase | dolichyl phosphate + UDP-N-acetyl-alpha-D-glucosamine -> N-Acetyl-D-glucosaminyldiphosphodolichol + UMP | endoplasmic reticulum | 2.7.8.15 | RHTO_05521 | -
UDPglucose:dolichyl-phosphate beta-D-glucosyltransferase | dolichyl phosphate + UDP-D-glucose -> UDP + Dolichyl beta-D-glucosyl phosphate | endoplasmic reticulum | 2.4.1.117 | RHTO_00715 | -
dolichyl beta-D-glucosyl phosphate:D-Glc-alpha-(1->3)-D-Man-alpha-(1->2)-D-Man-alpha-(1->2)-D-Man-alpha-(1->3)-[D-Man-alpha-(1->2)-D-Man-alpha-(1->3)-[D-Man-alpha-(1->2)-D-Man-alpha-(1->6)]-D-Man-alpha-(1->6)]-D-Man-beta-(1->4)-D-GlcNAc-beta-(1->4)-D-GlcNAc-diphosphodolichol alpha-1,3-glucosyltransferase | Dolichyl beta-D-glucosyl phosphate + G10598 -> dolichyl phosphate + H+ + G10599 | endoplasmic reticulum | 2.4.1.265 | RHTO_02439 | -
Dol-P-Man:Man(7)GlcNAc(2)-PP-Dol alpha-1,6-mannosyltransferase (EC 2.4.1.260) (Asparagine-linked glycosylation protein 12) (Dolichyl-P-Man:Man(7)GlcNAc(2)-PP-dolichyl-alpha-1,6-mannosyltransferase) (Extracellular mutant protein 39) (Mannosyltransferase ALG12) | dolichyl D-mannosyl phosphate + G10596 -> dolichyl phosphate + G10597 | endoplasmic reticulum | 2.4.1.260 | RHTO_05449 | -
Glucosidase 2 subunit alpha (EC 3.2.1.84) (Alpha-glucosidase II subunit alpha) (Glucosidase II subunit alpha) (Reversal of TOR2 lethality protein 2) | H2O + G00171 -> D-glucose + G00010 | endoplasmic reticulum | 3.2.1.84 | RHTO_06958 | -
Glucosidase 2 subunit alpha (EC 3.2.1.84) (Alpha-glucosidase II subunit alpha) (Glucosidase II subunit alpha) (Reversal of TOR2 lethality protein 2) | H2O + G00010 -> D-glucose + G00011 | endoplasmic reticulum | 3.2.1.84 | RHTO_06958 | -
Endoplasmic reticulum mannosyl-oligosaccharide 1,2-alpha-mannosidase (EC 3.2.1.113) (ER alpha-1,2-mannosidase) (Man(9)-alpha-mannosidase) | 4 H2O + G00011 -> G00012 + 4 D-mannose | endoplasmic reticulum | 3.2.1.-, 3.2.1.113 | RHTO_00429 | -
Dolichyl-diphosphooligosaccharide--protein glycosyltransferase subunit STT3 (Oligosaccharyl transferase subunit STT3) (EC 2.4.99.18) | Protein asparagine + G00008 -> H+ + Dolichyl diphosphate + G00009 | endoplasmic reticulum | 2.4.99.18 | RHTO_02269 | -